Pyruvate metabolism in Chlorobium phaeobacteroides (strain BS1)
Subsystem of Path2Models BMID000000141762, a genome-scale metabolic model of Chlorobium phaeobacteroides (strain BS1). It holds 38 reactions and 49 genes.
The model assigns no subsystems; reactions are grouped by the KEGG pathway of their KEGG reaction, so a group may be only a fragment of its pathway. Arrows are two-way because the pipeline did not curate directions.

1. Acetyl-CoA:carbon-dioxide ligase (ADP-forming), EC 6.4.1.2
   H(+) + malonyl-CoA(5-) + ADP + phosphate <=> acetyl-CoA(4-) + ATP + bicarbonate  (intracellular)
   Genes: Cphamn1_0321 or Cphamn1_0322 or Cphamn1_0325 or Cphamn1_2039

2. Pyruvate:carbon-dioxide ligase (ADP-forming), EC 6.4.1.1
   pyruvate + ATP + bicarbonate <=> H(+) + oxaloacetate + ADP + phosphate  (intracellular)
   Genes: Cphamn1_1200 or Cphamn1_1199 or Cphamn1_1201

3. GTP:oxaloacetate carboxy-lyase (adding GTP;phosphoenolpyruvate-forming), EC 4.1.1.32
   H(+) + oxaloacetate + GTP <=> CO(2) + GDP(2-) + phosphoenolpyruvate  (intracellular)
   Genes: Cphamn1_0033 or Cphamn1_0577 or MetaCyc_GHME_34_MONOMER

4. ITP:oxaloacetate carboxy-lyase (adding ITP; phosphoenolpyruvate-forming), EC 4.1.1.32, 4.1.1.49
   H(+) + CO(2) + phosphoenolpyruvate + IDP <=> ITP(3-) + oxaloacetate  (intracellular)
   Genes: Cphamn1_0033 or Cphamn1_0577

5. (S)-malate:NAD+ oxidoreductase, EC 1.1.1.299, 1.1.1.37, 1.1.1.38
   H(+) + NADH(2-) + oxaloacetate <=> NAD(+) + (S)-malate  (intracellular)
   Genes: Cphamn1_0832 or MetaCyc_GHME_1078_MONOMER

6. (S)-malate hydro-lyase (fumarate-forming), EC 4.2.1.2
   H2O + fumarate(2-) <=> (S)-malate  (intracellular)
   Genes: Cphamn1_1189 or MetaCyc_GHME_1224_MONOMER

7. (S)-malate:NADP+ oxidoreductase, EC 1.1.1.299, 1.1.1.82
   H(+) + oxaloacetate + NADPH <=> NADP(+) + (S)-malate  (intracellular)
   Genes: Cphamn1_0832 or MetaCyc_GHME_857_MONOMER

8. (S)-Malate:NADP+ oxidoreductase(oxaloacetate-decarboxylating), EC 1.1.1.38, 1.1.1.39, 1.1.1.40, 4.1.1.3
   CO(2) + pyruvate + NADPH <=> NADP(+) + (S)-malate  (intracellular)
   Genes: MetaCyc_GHME_857_MONOMER

9. (S)-malate:NAD+ oxidoreductase (decarboxylating), EC 1.1.1.38, 1.1.1.39, 1.1.1.40, 4.1.1.3
   NAD(+) + (S)-malate <=> NADH(2-) + CO(2) + pyruvate  (intracellular)
   Genes: MetaCyc_GHME_857_MONOMER

10. phosphate:oxaloacetate carboxy-lyase (adding phosphate;phosphoenolpyruvate-forming), EC 4.1.1.31
   H(+) + oxaloacetate + phosphate <=> CO(2) + H2O + phosphoenolpyruvate  (intracellular)
   Genes: Cphamn1_0577 or Cphamn1_0033

11. oxaloacetate carboxy-lyase (pyruvate-forming), EC 1.1.1.38, 1.1.1.40, 4.1.1.-, 4.1.1.3
   H(+) + oxaloacetate <=> CO(2) + pyruvate  (intracellular)
   Genes: Cphamn1_1199 or Cphamn1_1201 or Cphamn1_1200

12. pyruvate:thiamin diphosphate acetaldehydetransferase (decarboxylating), EC 1.2.4.1, 2.2.1.6, 4.1.1.1
   H(+) + H(+) + pyruvate + Thiamine diphosphate <=> CO(2) + 2-Hydroxyethyl-ThPP  (intracellular)
   Genes: Cphamn1_1717 or Cphamn1_1718 or Cphamn1_1045

13. R03270, EC 1.2.4.1
   H(+) + [Dihydrolipoyllysine-residue acetyltransferase] S-acetyldihydrolipoyllysine + Thiamine diphosphate <=> 2-Hydroxyethyl-ThPP + Enzyme N6-(lipoyl)lysine  (intracellular)
   Genes: Cphamn1_1045

14. enzyme N6-(dihydrolipoyl)lysine:NAD+ oxidoreductase, EC 1.8.1.4
   H(+) + NADH(2-) + Enzyme N6-(lipoyl)lysine <=> dihydrolipoylprotein + NAD(+)  (intracellular)
   Genes: Cphamn1_1045 or Cphamn1_0326 or Cphamn1_0327 or Cphamn1_1033 or Cphamn1_1034

15. acetyl-CoA:enzyme N6-(dihydrolipoyl)lysine S-acetyltransferase, EC 2.3.1.12
   dihydrolipoylprotein + acetyl-CoA(4-) <=> CoA + [Dihydrolipoyllysine-residue acetyltransferase] S-acetyldihydrolipoyllysine  (intracellular)
   Genes: Cphamn1_1045

16. Acetaldehyde:NAD+ oxidoreductase, EC 1.17.1.4, 1.2.1.18, 1.2.1.19, 1.2.1.21, 1.2.1.22, 1.2.1.24, 1.2.1.28, 1.2.1.3, 1.2.1.31, 1.2.1.32, 1.2.1.36, 1.2.1.39, 1.2.1.41, 1.2.1.46, 1.2.1.47, 1.2.1.48, 1.2.1.5, 1.2.1.69, 1.2.1.8, 1.5.1.12
   H2O + acetaldehyde + NAD(+) <=> 2 H(+) + NADH(2-) + acetate  (intracellular)
   Genes: Cphamn1_2121 or MetaCyc_GHME_2107_MONOMER or MetaCyc_GHME_2173_MONOMER

17. ATP:acetate adenylyltransferase, EC 6.2.1.1
   H(+) + acetate + ATP <=> diphosphate(3-) + acetyl AMP  (intracellular)
   Genes: Cphamn1_0550

18. acetyl adenylate:CoA acetyltransferase, EC 6.2.1.1
   H(+) + AMP + acetyl-CoA(4-) <=> CoA + acetyl AMP  (intracellular)
   Genes: Cphamn1_0550

19. ATP:pyruvate,phosphate phosphotransferase, EC 2.7.9.1
   pyruvate + ATP + phosphate <=> H(+) + diphosphate(3-) + AMP + phosphoenolpyruvate  (intracellular)
   Genes: Cphamn1_0523 or MetaCyc_GHME_545_MONOMER

20. ATP:pyruvate 2-O-phosphotransferase, EC 2.7.1.40
   pyruvate + ATP <=> H(+) + ADP + phosphoenolpyruvate  (intracellular)
   Genes: Cphamn1_2236

21. ATP:oxaloacetate carboxy-lyase (transphosphorylating;phosphoenolpyruvate-forming), EC 4.1.1.49
   CO(2) + ADP + phosphoenolpyruvate <=> ATP + oxaloacetate  (intracellular)
   Genes: Cphamn1_0033 or Cphamn1_0577

22. ATP:pyruvate,water phosphotransferase, EC 2.7.9.2
   H2O + pyruvate + ATP <=> 2 H(+) + AMP + phosphoenolpyruvate + phosphate  (intracellular)

23. Acetaldehyde:NADP+ oxidoreductase, EC 1.2.1.3, 1.2.1.4, 1.2.1.5
   H2O + NADP(+) + acetaldehyde <=> 2 H(+) + acetate + NADPH  (intracellular)
   Genes: Cphamn1_2121

24. Acetate:CoA ligase (ADP-forming), EC 6.2.1.13
   CoA + acetate + ATP <=> acetyl-CoA(4-) + ADP + phosphate  (intracellular)
   Genes: Cphamn1_0550 or MetaCyc_GHME_572_MONOMER

25. acetyl-CoA:3-methyl-2-oxobutanoate C-acetyltransferase (thioester-hydrolysing, carboxymethyl-forming), EC 2.3.3.13, 4.1.3.12
   H2O + acetyl-CoA(4-) + 3-methyl-2-oxobutanoate <=> H(+) + CoA + (2S)-2-isopropylmalate(2-)  (intracellular)
   Genes: Cphamn1_0193 or Cphamn1_1721 or Cphamn1_1724 or MetaCyc_GHME_206_MONOMER or MetaCyc_GHME_1766_MONOMER or MetaCyc_GHME_1769_MONOMER

26. acetyl-CoA:2-oxoglutarate C-acetyltransferase (thioester-hydrolysing, carboxymethyl forming), EC 2.3.3.14, 4.1.3.21
   H2O + 2-oxoglutarate + acetyl-CoA(4-) <=> H(+) + (2R)-homocitrate + CoA  (intracellular)
   Genes: Cphamn1_1747

27. pyruvate:ferredoxin 2-oxidoreductase (CoA-acetylating), EC 1.2.7.-, 1.2.7.1
   H(+) + CO(2) + reduced ferredoxin + acetyl-CoA(4-) <=> CoA + oxidized ferredoxin + pyruvate  (intracellular)
   Genes: Cphamn1_0589 or Cphamn1_1045 or MetaCyc_GHME_1063_MONOMER

28. (R)-Lactate:ferricytochrome-c 2-oxidoreductase, EC 1.1.2.4
   2 H(+) + pyruvate + 2 ferrocytochrome c <=> 2 ferricytochrome c + (R)-lactate  (intracellular)
   Genes: Cphamn1_1806

29. (R)-S-Lactoylglutathione hydrolase, EC 3.1.2.6
   H(+) + (R)-lactate + glutathione <=> (R)-S-lactoylglutathionate(1-) + H2O  (intracellular)
   Genes: Cphamn1_0282

30. (R)-Lactaldehyde:NAD+ 2-oxidoreductase, EC 1.2.1.21, 1.2.1.23
   H2O + NAD(+) + (R)-lactaldehyde <=> 2 H(+) + NADH(2-) + (R)-lactate  (intracellular)

31. (R)-Lactate:NAD+ oxidoreductase, EC 1.1.1.28
   H(+) + NADH(2-) + pyruvate <=> (R)-lactate + NAD(+)  (intracellular)

32. acetaldehyde:NAD+ oxidoreductase (CoA-acetylating), EC 1.2.1.10
   H(+) + NADH(2-) + acetyl-CoA(4-) <=> CoA + acetaldehyde + NAD(+)  (intracellular)
   Genes: MetaCyc_GHME_2107_MONOMER or MetaCyc_GHME_2173_MONOMER

33. (S)-Lactate:NAD+ oxidoreductase, EC 1.1.1.27
   H(+) + NADH(2-) + pyruvate <=> (S)-lactate + NAD(+)  (intracellular)
   Genes: MetaCyc_GHME_857_MONOMER

34. Acetyl-CoA:formate C-acetyltransferase, EC 1.97.1.4, 2.3.1.54
   CoA + pyruvate <=> acetyl-CoA(4-) + formate  (intracellular)
   Genes: Cphamn1_1045

35. acetyl-CoA:phosphate acetyltransferase, EC 2.3.1.8
   CoA + acetyl phosphate(2-) <=> acetyl-CoA(4-) + phosphate  (intracellular)

36. Acetyl-CoA hydrolase, EC 3.1.2.1
   H2O + acetyl-CoA(4-) <=> H(+) + CoA + acetate  (intracellular)
   Genes: MetaCyc_GHME_2568_MONOMER

37. ATP:acetate phosphotransferase, EC 2.7.2.1, 2.7.2.15
   acetyl phosphate(2-) + ADP <=> acetate + ATP  (intracellular)
   Genes: MetaCyc_GHME_2612_MONOMER

38. Succinate:ubiquinone oxidoreductase, EC 1.3.5.1
   succinate(2-) + Ubiquinone <=> Ubiquinol + fumarate(2-)  (intracellular)
   Genes: Cphamn1_0284 or Cphamn1_0285 or Cphamn1_1699 or Cphamn1_2514 or Cphamn1_2515 or Cphamn1_2516

Genes: Cphamn1_2121, MetaCyc_GHME_2107_MONOMER, MetaCyc_GHME_2173_MONOMER, Cphamn1_1045, Cphamn1_0326, Cphamn1_0327, Cphamn1_1033, Cphamn1_1034, Cphamn1_0033, Cphamn1_0577, MetaCyc_GHME_34_MONOMER, Cphamn1_1189, MetaCyc_GHME_1224_MONOMER, Cphamn1_0832, MetaCyc_GHME_1078_MONOMER, Cphamn1_1200, Cphamn1_1199, Cphamn1_1201, Cphamn1_0193, Cphamn1_1721, Cphamn1_1724, MetaCyc_GHME_206_MONOMER, MetaCyc_GHME_1766_MONOMER, MetaCyc_GHME_1769_MONOMER, Cphamn1_1747, Cphamn1_0523, MetaCyc_GHME_545_MONOMER, Cphamn1_1806, Cphamn1_0282, Cphamn1_0550, Cphamn1_0321, Cphamn1_0322, Cphamn1_0325, Cphamn1_2039, Cphamn1_1717, Cphamn1_1718, Cphamn1_0589, MetaCyc_GHME_1063_MONOMER, Cphamn1_2236, MetaCyc_GHME_572_MONOMER, Cphamn1_0284, Cphamn1_0285, Cphamn1_1699, Cphamn1_2514, Cphamn1_2515, Cphamn1_2516, MetaCyc_GHME_857_MONOMER, MetaCyc_GHME_2612_MONOMER, MetaCyc_GHME_2568_MONOMER